Lysine biosynthesis in Gordonibacter pamelaeae
Subsystem of 471189.9 (emmamglass/ProbioticsAndWomensHealth), a genome-scale metabolic model of Gordonibacter pamelaeae. It holds 12 reactions and 26 genes.
The model file names no subsystems; reactions are grouped by the subsystem or pathway that their identifiers have in BiGG, VMH, KEGG or MetaCyc, so a group may be only a fragment of its pathway.
The model names genes by KEGG entries, such as dbr:Deba_0572. These are probably homologs, not this organism's own genes.

reaction | equation | compartment | EC | gene rule | PMID
N-Succinyl-LL-2,6-diaminoheptanedioate amidohydrolase | N-Succinyl-L-2,6-diaminopimelate + H2O <-> Succinate + LL-2,6-Diaminopimelate | cytosol | 3.5.1.18 | dbr:Deba_0572 or eyy:EGYY_01560 or pws:A7983_01480 or abf:AMK58_12275 | -
DAPE | LL-2,6-Diaminopimelate <-> meso-2,6-Diaminopimelate | cytosol | 5.1.1.7 | aeq:AEQU_1054 | -
meso-2,6-diaminoheptanedioate:NADP+ oxidoreductase (deaminating) | meso-2,6-Diaminopimelate + H2O + NADP <-> L-2-Amino-6-oxopimelate + NH3 + NADPH + H+ | cytosol | 1.4.1.16 | ele:Elen_0753 | -
Udp-N-Acetylmuramoyl-L-Alanyl-D-Glutamate:(L)-Meso-2,6-Diaminoheptanedioate Gamma-Ligase (Adp-Forming) | UDP-N-acetylmuramoyl-L-alanyl-D-glutamate + ATP + meso-2,6-Diaminopimelate -> UDP-N-acetylmuramoyl-L-alanyl-D-gamma-glutamyl-meso-2-6-diaminopimelate + ADP + Phosphate + H+ | cytosol | 6.3.2.13 | ele:Elen_2100 | -
UDP-N-acetylmuramoyl-L-alanyl-D-glutamyl-meso-2,6-diaminopimeloyl-D-alanyl-D-alanine synthetase | UDP-N-acetylmuramoyl-L-alanyl-D-gamma-glutamyl-meso-2-6-diaminopimelate + ATP + Ala-Ala <-> UDP-N-acetylmuramoyl-L-alanyl-D-glutamyl-6-carboxy-L-lysyl-D-alanyl- D-alanine + ADP + Phosphate + H+ | cytosol | 6.3.2.10, 6.3.2.15 | hmo:HM1_1592 or ele:Elen_2099 or slac:SKTS_14590 or halk:CUU95_12670 | -
DAP-decarboxylase | H+ + meso-2,6-Diaminopimelate -> L-Lysine + CO2 | cytosol | 4.1.1.20 | gpa:GPA_11170 or cmd:B841_09280 | -
Ll-Dap Aminotransferase | 2-Oxoglutarate + LL-2,6-Diaminopimelate -> H2O + L-Glutamate + H+ + tetrahydrodipicolinate | cytosol | 2.6.1.83 | gpa:GPA_02110 | -
2-Aminoadipic Aminotransferase | L-2-Aminoadipate + 2-Oxoglutarate <-> L-Glutamate + 2-Oxoadipate | cytosol | 2.6.1.39 | cthd:CDO33_18285 or rhz:RHPLAN_47570 or clb:Clo1100_2190 or mas:Mahau_2250 or kbs:EPA93_25850 or sti:Sthe_2225 or gpa:GPA_11850 or meg:DKB62_10940 | -
N-Succinyl-L-2,6-Diaminoheptanedioate:2-Oxoglutarate Amino-Transferase | 2-Oxoglutarate + N-Succinyl-L-2,6-diaminopimelate <-> N-Succinyl-L-2-amino-6-oxopimelate + L-Glutamate | cytosol | 2.6.1.17 | eyy:EGYY_08810 | -
Succinyl-Coa:2,3,4,5-Tetrahydropyridine-2,6-Dicarboxylate N-Succinyltransferase | H2O + Succinyl-CoA + tetrahydrodipicolinate <-> N-Succinyl-L-2-amino-6-oxopimelate + CoA | cytosol | 2.3.1.117 | slau:SLA_1436 | -
(S)-2,3,4,5-tetrahydropyridine-2,6-dicarboxylate:NAD(P)+ oxidoreductase | tetrahydrodipicolinate + NAD <-> Dihydrodipicolinate + NADH + H+ | cytosol | 1.3.1.26 | gpa:GPA_10100 or ele:Elen_1627 | -
(S)-2,3,4,5-tetrahydropyridine-2,6-dicarboxylate:NAD(P)+ oxidoreductase | NADP + tetrahydrodipicolinate <-> NADPH + H+ + Dihydrodipicolinate | cytosol | 1.3.1.26 | gpa:GPA_10100 or ele:Elen_1627 | -